Glycerolipid metabolism in Hirschia baltica ATCC 49814
Subsystem of KBase model GCF_000023785.1, a genome-scale metabolic model of Hirschia baltica ATCC 49814. It holds 3 reactions and 7 genes.
The model file names no subsystems; reactions are grouped by the subsystem or pathway that their identifiers have in BiGG, VMH, KEGG or MetaCyc, so a group may be only a fragment of its pathway.

1. ATP:glycerol 3-phosphotransferase (rxn00615_c0), EC 2.7.1.30
   ATP + Glycerol ⇌ ADP + H+ + Glycerol-3-phosphate  (cytosol)
   Genes: HBAL_RS14200

2. Glycerol:NAD+ oxidoreductase (rxn00763_c0), EC 1.1.1.-, 1.1.1.1, 1.1.1.21
   NAD + Glycerol ⇌ NADH + H+ + D-Glyceraldehyde  (cytosol)
   Genes: HBAL_RS05870 and HBAL_RS07470 and HBAL_RS07435

3. D-Glyceraldehyde:NAD+ oxidoreductase (rxn01286_c0), EC 1.2.1.3
   H2O + NAD + D-Glyceraldehyde → NADH + 2 H+ + Glycerate  (cytosol)
   Genes: HBAL_RS12890 and HBAL_RS13820 and HBAL_RS12465

Genes: HBAL_RS14200, HBAL_RS05870, HBAL_RS07470, HBAL_RS07435, HBAL_RS12890, HBAL_RS13820, HBAL_RS12465